Glycerophospholipid metabolism in Gardnerella vaginalis
Subsystem of 2702.483 (emmamglass/bacterialvaginosis_interactions), a genome-scale metabolic model of Gardnerella vaginalis. It holds 6 reactions and 4 genes.
The model file names no subsystems; reactions are grouped by the subsystem or pathway that their identifiers have in BiGG, VMH, KEGG or MetaCyc, so a group may be only a fragment of its pathway.
Gene identifiers with a prefix, such as gvg:HMPREF0421_20811, appear to be sequence matches in KEGG and can belong to other species.

- CTP + 1,2-diacyl-sn-glycerol 3-phosphate <=> PPi + CDP-diacylglycerol in the cytosol. CTP:phosphatidate cytidyltransferase (EC 2.7.7.41), encoded by gvg:HMPREF0421_20811.
- CDP-diacylglycerol + Phosphatidylglycerol <=> Cardiolipin + CMP + H+ in the cytosol. Cdp-Diacylglycerol:Phosphatidylglycerol 3-Phosphatidyltransferase (EC 2.7.8.-), encoded by gvg:HMPREF0421_20814.
- Glycerol-3-phosphate + CDP-diacylglycerol <=> Phosphatidylglycerophosphate + CMP + H+ in the cytosol. CDPdiacylglycerol:sn-glycerol-3-phosphate 3-phosphatidyltransferase (EC 2.7.8.5), encoded by gvg:HMPREF0421_20870 or gvh:HMPREF9231_0710.
- CTP + Glycerol-3-phosphate <=> CDPglycerol + PPi in the cytosol. CTP:sn-glycerol-3-phosphate cytidylyltransferase (EC 2.7.7.39), no gene assigned.
- Phosphoethanolamine + H2O => Phosphate + NH3 + Acetaldehyde in the cytosol. Ethanolamine-Phosphate Phosphate-Lyase (Deaminating; Acetaldehyde-Forming) (EC 4.2.3.2), no gene assigned.
- FAD + Glycerol-3-phosphate <=> Glycerone-phosphate + FADH2 in the cytosol. RXN-6841 (EC 1.1.5.3, 1.1.99.5), no gene assigned.

Genes: gvg:HMPREF0421_20814, gvg:HMPREF0421_20811, gvg:HMPREF0421_20870, gvh:HMPREF9231_0710